One subsystem of AGORA2 Campylobacter coli H9, a genome-scale metabolic model of Campylobacter coli H9, version 2.01: 4 reactions and 2 genes.

1. Coniferyl aldehyde:NADP oxidoreductase
   Coniferaldehyde + H2O + NADP+ <=> Ferulate + 2 H+ + NADPH  (cytosol)
   Genes: hemA [WP_002780882.1] or CCO94_RS00990

2. Coniferyl aldehyde:NAD oxidoreductase
   Coniferaldehyde + H2O + NAD+ <=> Ferulate + 2 H+ + NADH  (cytosol)
   Genes: CCO94_RS00990 or hemA [WP_002780882.1]

3. sinapoyl aldehyde:NADP oxidoreductase
   H2O + NADP+ + Sinapaldehyde <=> 2 H+ + NADPH + Sinapate  (cytosol)
   Genes: hemA [WP_002780882.1] or CCO94_RS00990

4. sinapoyl aldehyde:NAD oxidoreductase
   H2O + NAD+ + Sinapaldehyde <=> 2 H+ + NADH + Sinapate  (cytosol)
   Genes: CCO94_RS00990 or hemA [WP_002780882.1]

Subsystem: Phenylpropanoid biosynthesis